One subsystem of v4.1.2 (Halion1/dFBA-Y.lipo), a genome-scale metabolic model of Yarrowia lipolytica: 54 reactions and 30 genes.

1. 2-methylcitrate synthase, EC 2.3.3.1
   H2O + oxaloacetate + propionyl-CoA -> 2-methylcitrate + CoA + H+  (mitochondrion)
   Genes: YALI0E00638g or YALI0E02684g
   Evidence: PMID 16332871
   KEGG R00931

2. 2-oxo-4-methyl-3-carboxypentanoate decarboxylation, EC 2.6.1.42
   (2S)-2-isopropyl-3-oxosuccinate + H+ -> 4-methyl-2-oxopentanoate + CO2  (mitochondrion)
   Genes: YALI0D01265g
   KEGG R01652
   Note: Reaction included due to orthology and bidirectional BLAST with S. cerevisiae gene, added by getModelFromHomology

3. leucine transaminase, EC 2.6.1.42
   2-oxoglutarate + L-leucine <-> 4-methyl-2-oxopentanoate + L-glutamate  (mitochondrion)
   Genes: YALI0D01265g
   Evidence: PMID 8798704
   KEGG R01090
   Note: Reaction included due to orthology and bidirectional BLAST with S. cerevisiae gene, added by getModelFromHomology

4. acteylornithine transaminase, EC 2.6.1.11
   2-acetamido-5-oxopentanoate + L-glutamate -> 2-oxoglutarate + N(2)-acetyl-L-ornithine  (mitochondrion)
   Genes: YALI0D22847g
   KEGG R02283
   Note: Reaction included due to orthology and bidirectional BLAST with S. cerevisiae gene, added by getModelFromHomology

5. isoleucine transaminase, EC 2.6.1.42
   2-oxoglutarate + L-isoleucine <-> (S)-3-methyl-2-oxopentanoate + L-glutamate  (mitochondrion)
   Genes: YALI0D01265g
   Evidence: PMID 8798704
   KEGG R02199
   Note: Reaction included due to orthology and bidirectional BLAST with S. cerevisiae gene, added by getModelFromHomology

6. aspartate transaminase, EC 2.6.1.1
   L-glutamate + oxaloacetate -> 2-oxoglutarate + L-aspartate  (mitochondrion)
   Genes: YALI0B02178g or YALI0F29337g
   Evidence: PMID 1482685
   KEGG R00355
   Note: Reaction included due to orthology with S. cerevisiae gene

7. L-alanine transaminase, EC 2.6.1.2
   2-oxoglutarate + L-alanine <-> L-glutamate + pyruvate  (mitochondrion)
   Genes: YALI0D06325g
   KEGG R00258
   Note: Reaction included due to orthology and bidirectional BLAST with S. cerevisiae gene, added by getModelFromHomology

8. N-acteylglutamate synthase, EC 2.3.1.1, 2.3.1.35
   acetyl-CoA + L-glutamate -> CoA + H+ + N-acetyl-L-glutamate  (mitochondrion)
   Genes: YALI0E13057g
   KEGG R00259
   Note: Reaction included due to bidirectional BLAST with S. cerevisiae gene, added by getModelFromHomology

9. acetylglutamate kinase, EC 1.2.1.38, 2.7.2.8
   ATP + N-acetyl-L-glutamate -> ADP + N-acetyl-L-gamma-glutamyl phosphate  (mitochondrion)
   Genes: YALI0B17666g
   KEGG R02649
   Note: Reaction included due to orthology and bidirectional BLAST with S. cerevisiae gene, added by getModelFromHomology

10. N-acetyl-g-glutamyl-phosphate reductase, EC 1.2.1.38, 2.7.2.8
   H+ + N-acetyl-L-gamma-glutamyl phosphate + NADPH -> 2-acetamido-5-oxopentanoate + NADP(+) + phosphate  (mitochondrion)
   Genes: YALI0B17666g
   KEGG R03443
   Note: Reaction included due to orthology and bidirectional BLAST with S. cerevisiae gene, added by getModelFromHomology

11. isocitrate dehydrogenase, EC 1.1.1.42
   isocitrate + NADP(+) -> 2-oxoglutarate + CO2 + NADPH  (mitochondrion)
   Genes: YALI0F04095g
   Evidence: PMID 1989987, 8099357
   KEGG R00267
   Note: Reaction included due to bidirectional BLAST with S. cerevisiae gene, added by getModelFromHomology

12. L-erythro-4-hydroxyglutamate:2-oxoglutarate aminotransferase, EC 2.6.1.1
   2-oxoglutarate + erythro-4-hydroxy-L-glutamic acid -> L-glutamate + 4-hydroxy-2-oxoglutarate  (mitochondrion)
   Genes: YALI0B02178g or YALI0F29337g
   Note: Reaction included due to orthology with S. cerevisiae gene

13. ornithine transacetylase, EC 2.3.1.1, 2.3.1.35
   L-glutamate + N(2)-acetyl-L-ornithine -> N-acetyl-L-glutamate + ornithine  (mitochondrion)
   Genes: YALI0E13057g
   Note: Reaction included due to bidirectional BLAST with S. cerevisiae gene, added by getModelFromHomology

14. valine transaminase, mitochondiral, EC 2.6.1.42
   2-oxoglutarate + L-valine <-> 3-methyl-2-oxobutanoate + L-glutamate  (mitochondrion)
   Genes: YALI0D01265g
   Evidence: PMID 9748245
   KEGG R01214
   Note: Reaction included due to orthology and bidirectional BLAST with S. cerevisiae gene, added by getModelFromHomology

15. 2-isopropylmalate synthase, EC 2.3.3.13
   3-methyl-2-oxobutanoate + acetyl-CoA + H2O -> CoA + H+ + 2-isopropylmalate  (mitochondrion)
   Genes: YALI0B07447g
   Evidence: PMID 6090272
   KEGG R01213
   Note: Reaction included due to bidirectional BLAST with S. cerevisiae gene, added by getModelFromHomology

16. homocitrate synthase, EC 2.3.3.14
   2-oxoglutarate + acetyl-CoA + H2O -> CoA + H+ + homocitrate  (mitochondrion)
   Genes: YALI0F31075g
   Note: Reaction included due to orthology and bidirectional BLAST with S. cerevisiae gene, added by getModelFromHomology

17. 2-methylcitrate dehydratase, EC 4.2.1.36
   homocitrate <-> but-1-ene-1,2,4-tricarboxylic acid + H2O  (mitochondrion)
   Genes: YALI0E02728g
   Evidence: PMID 5908136
   KEGG R03444
   Note: Reaction included due to orthology and bidirectional BLAST with S. cerevisiae gene, added by getModelFromHomology

18. homoacontinate hydratase, EC 4.2.1.36
   but-1-ene-1,2,4-tricarboxylic acid + H2O <-> homoisocitrate  (mitochondrion)
   Genes: YALI0E02728g
   Evidence: PMID 2507177
   KEGG R04371
   Note: Reaction included due to orthology and bidirectional BLAST with S. cerevisiae gene, added by getModelFromHomology

19. homoisocitrate dehydrogenase, EC 1.1.1.87
   homoisocitrate + NAD -> 2-oxoadipic acid + CO2 + H+ + NADH  (mitochondrion)
   Genes: YALI0D10593g
   Evidence: PMID 10714900
   Note: Reaction included due to orthology and bidirectional BLAST with S. cerevisiae gene, added by getModelFromHomology

20. 2-aceto-2-hydroxybutanoate synthase, EC 2.2.1.6
   2-oxobutanoate + H+ + pyruvate -> (S)-2-acetyl-2-hydroxybutanoate + CO2  (mitochondrion)
   Genes: YALI0C00253g or (YALI0C09636g and YALI0C00253g)
   Evidence: PMID 8972574
   KEGG R08648
   Note: Reaction included due to orthology and bidirectional BLAST with S. cerevisiae gene, added by getModelFromHomology, manual curated grRules

21. ketol-acid reductoisomerase (2-aceto-2-hydroxybutanoate), EC 1.1.1.86
   (S)-2-acetyl-2-hydroxybutanoate + H+ + NADPH -> (2R,3R)-2,3-dihydroxy-3-methylpentanoate + NADP(+)  (mitochondrion)
   Genes: YALI0D03135g
   Evidence: PMID 3027658
   Note: Reaction included due to orthology and bidirectional BLAST with S. cerevisiae gene, added by getModelFromHomology

22. dihydroxy-acid dehydratase (2,3-dihydroxy-3-methylpentanoate), EC 4.2.1.9
   (2R,3R)-2,3-dihydroxy-3-methylpentanoate -> (S)-3-methyl-2-oxopentanoate + H2O  (mitochondrion)
   Genes: YALI0C23408g
   Evidence: PMID 14576278
   KEGG R05070
   Note: Reaction included due to orthology and bidirectional BLAST with S. cerevisiae gene, added by getModelFromHomology

23. acetolactate synthase, EC 2.2.1.6
   H+ + 2 pyruvate -> 2-acetyllactic acid + CO2  (mitochondrion)
   Genes: YALI0C00253g or (YALI0C09636g and YALI0C00253g)
   Evidence: PMID 8972574
   KEGG R00006
   Note: Reaction included due to orthology and bidirectional BLAST with S. cerevisiae gene, added by getModelFromHomology, manual curated grRules

24. acetohydroxy acid isomeroreductase, EC 1.1.1.86
   2-acetyllactic acid + H+ + NADPH -> (R)-2,3-dihydroxy-3-methylbutanoate + NADP(+)  (mitochondrion)
   Genes: YALI0D03135g
   Evidence: PMID 8972574
   Note: Reaction included due to orthology and bidirectional BLAST with S. cerevisiae gene, added by getModelFromHomology

25. dihydroxy-acid dehydratase (2,3-dihydroxy-3-methylbutanoate), EC 4.2.1.9
   (R)-2,3-dihydroxy-3-methylbutanoate -> 3-methyl-2-oxobutanoate + H2O  (mitochondrion)
   Genes: YALI0C23408g
   Evidence: PMID 14576278
   KEGG R04441
   Note: Reaction included due to orthology and bidirectional BLAST with S. cerevisiae gene, added by getModelFromHomology

26. 3-isopropylmalate dehydratase, EC 4.2.1.33
   (2R,3S)-3-isopropylmalate <-> 2-isopropylmaleic acid + H2O  (cytoplasm)
   Genes: YALI0B01364g
   Evidence: PMID 3071717
   KEGG R04001
   Note: Reaction included due to orthology and bidirectional BLAST with S. cerevisiae gene, added by getModelFromHomology

27. 2-isopropylmalate hydratase, EC 4.2.1.33
   2-isopropylmaleic acid + H2O <-> 2-isopropylmalate  (cytoplasm)
   Genes: YALI0B01364g
   Evidence: PMID 3071717
   KEGG R03968
   Note: Reaction included due to orthology and bidirectional BLAST with S. cerevisiae gene, added by getModelFromHomology

28. 3-isopropylmalate dehydrogenase, EC 1.1.1.85
   (2R,3S)-3-isopropylmalate + NAD -> (2S)-2-isopropyl-3-oxosuccinate + H+ + NADH  (cytoplasm)
   Genes: YALI0C00407g
   Evidence: PMID 6297759
   KEGG R04426
   Note: Identified by MENECO to produce biomass components

29. 2-oxo-4-methyl-3-carboxypentanoate decarboxylation, EC 2.6.1.42
   (2S)-2-isopropyl-3-oxosuccinate + H+ -> 4-methyl-2-oxopentanoate + CO2  (cytoplasm)
   Genes: YALI0F19910g
   KEGG R01652
   Note: Reaction included due to orthology and bidirectional BLAST with S. cerevisiae gene, added by getModelFromHomology

30. leucine transaminase, EC 2.6.1.42
   2-oxoglutarate + L-leucine <-> 4-methyl-2-oxopentanoate + L-glutamate  (cytoplasm)
   Genes: YALI0F19910g
   Evidence: PMID 9748245
   KEGG R01090
   Note: Reaction included due to orthology and bidirectional BLAST with S. cerevisiae gene, added by getModelFromHomology

31. 2-aminoadipate transaminase, EC 2.6.1.39, 2.6.1.57, 2.6.1.7
   2-oxoadipic acid + L-glutamate <-> 2-oxoglutarate + L-2-aminoadipate  (cytoplasm)
   Genes: YALI0E08360g or YALI0E20977g or YALI0E28787g
   Evidence: PMID 10714900, 19342587
   KEGG R01939
   Note: Reaction included due to orthology and bidirectional BLAST with S. cerevisiae gene, added by getModelFromHomology

32. aspartate transaminase, EC 2.6.1.1
   2-oxoglutarate + L-aspartate <-> L-glutamate + oxaloacetate  (cytoplasm)
   Genes: YALI0B02178g or YALI0F29337g
   Evidence: PMID 1859361
   KEGG R00355
   Note: Reaction included due to bidirectional BLAST with S. cerevisiae gene, added by getModelFromHomology

33. isoleucine transaminase, EC 2.6.1.42
   2-oxoglutarate + L-isoleucine <-> (S)-3-methyl-2-oxopentanoate + L-glutamate  (cytoplasm)
   Genes: YALI0F19910g
   Evidence: PMID 8798704
   KEGG R02199
   Note: Reaction included due to orthology and bidirectional BLAST with S. cerevisiae gene, added by getModelFromHomology

34. phenylalanine transaminase, EC 2.6.1.39, 2.6.1.57
   2-oxoglutarate + L-phenylalanine <-> keto-phenylpyruvate + L-glutamate  (cytoplasm)
   Genes: YALI0E20977g
   Evidence: PMID 9491082, 9491083
   KEGG R00694
   Note: Reaction included due to orthology and bidirectional BLAST with S. cerevisiae gene, added by getModelFromHomology

35. tyrosine transaminase, EC 2.6.1.39, 2.6.1.57
   3-(4-hydroxyphenyl)pyruvate + L-glutamate <-> 2-oxoglutarate + L-tyrosine  (cytoplasm)
   Genes: YALI0E20977g
   Evidence: PMID 9491082, 9491083
   KEGG R00734
   Note: Reaction included due to orthology and bidirectional BLAST with S. cerevisiae gene, added by getModelFromHomology

36. L-erythro-4-hydroxyglutamate:2-oxoglutarate aminotransferase, EC 2.6.1.1
   2-oxoglutarate + erythro-4-hydroxy-L-glutamic acid -> L-glutamate + 4-hydroxy-2-oxoglutarate  (cytoplasm)
   Genes: YALI0B02178g or YALI0F29337g
   Note: Reaction included due to bidirectional BLAST with S. cerevisiae gene, added by getModelFromHomology

37. valine transaminase, EC 2.6.1.42
   2-oxoglutarate + L-valine <-> 3-methyl-2-oxobutanoate + L-glutamate  (cytoplasm)
   Genes: YALI0F19910g
   Evidence: PMID 9748245
   KEGG R01214
   Note: Reaction included due to orthology and bidirectional BLAST with S. cerevisiae gene, added by getModelFromHomology

38. 2-isopropylmalate synthase, EC 2.3.3.13
   3-methyl-2-oxobutanoate + acetyl-CoA + H2O -> 2-isopropylmalate + CoA + H+  (cytoplasm)
   Genes: YALI0B07447g
   Evidence: PMID 6090272
   KEGG R01213
   Note: Reaction included due to bidirectional BLAST with S. cerevisiae gene, added by getModelFromHomology

39. tryptophan transaminase, EC 2.6.1.39, 2.6.1.57
   2-oxoglutarate + L-tryptophan -> indole-3-pyruvate + L-glutamate  (cytoplasm)
   Genes: YALI0E20977g
   Evidence: PMID 9491082, 9491083
   KEGG R00684
   Note: Reaction included due to orthology and bidirectional BLAST with S. cerevisiae gene, added by getModelFromHomology

40. aspartate kinase, EC 2.7.2.4
   ATP + L-aspartate -> 4-phospho-L-aspartate + ADP  (cytoplasm)
   Genes: YALI0D11704g
   Evidence: PMID 9315655
   KEGG R00480
   Note: Reaction included due to orthology and bidirectional BLAST with S. cerevisiae gene, added by getModelFromHomology

41. aspartate-semialdehyde dehydrogenase, EC 1.2.1.11
   4-phospho-L-aspartate + H+ + NADPH -> L-aspartate 4-semialdehyde + NADP(+) + phosphate  (cytoplasm)
   Genes: YALI0D13596g
   Evidence: PMID 2570346
   KEGG R02291
   Note: Reaction included due to orthology and bidirectional BLAST with S. cerevisiae gene, added by getModelFromHomology

42. isocitrate dehydrogenase (NADP), EC 1.1.1.42
   isocitrate + NADP(+) -> 2-oxoglutarate + CO2 + NADPH  (cytoplasm)
   Genes: YALI0F04095g
   Evidence: PMID 9175438
   Note: Reaction included due to orthology and bidirectional BLAST with S. cerevisiae gene, added by getModelFromHomology

43. citrate synthase, EC 2.3.3.1
   acetyl-CoA + H2O + oxaloacetate -> citrate + CoA + H+  (mitochondrion)
   Genes: YALI0E00638g or YALI0E02684g
   Evidence: PMID 9140965
   Note: Reaction included due to orthology and bidirectional BLAST with S. cerevisiae gene, added by getModelFromHomology

44. citrate to cis-aconitate(3-), EC 4.2.1.3
   citrate <-> cis-aconitate + H2O  (mitochondrion)
   Genes: YALI0D09361g or YALI0E14949g
   Evidence: PMID 21623372
   KEGG R01325

45. cis-aconitate(3-) to isocitrate, EC 4.2.1.3
   cis-aconitate + H2O <-> isocitrate  (mitochondrion)
   Genes: YALI0D09361g or YALI0E14949g
   Evidence: PMID 21623372
   KEGG R01900

46. isocitrate dehydrogenase (NAD+), EC 1.1.1.41
   isocitrate + NAD -> 2-oxoglutarate + CO2 + NADH  (mitochondrion)
   Genes: YALI0D06303g or (YALI0E05137g and YALI0D06303g) or YALI0E05137g
   Evidence: PMID 1644826
   KEGG R00709

47. citrate to cis-aconitate(3-), cytoplasmic, EC 4.2.1.3
   citrate <-> cis-aconitate + H2O  (cytoplasm)
   Genes: YALI0D09361g or YALI0E14949g
   Evidence: PMID 15975908
   KEGG R01325

48. cis-aconitate(3-) to isocitrate, EC 4.2.1.3
   cis-aconitate + H2O <-> isocitrate  (cytoplasm)
   Genes: YALI0D09361g or YALI0E14949g
   Evidence: PMID 15975908

49. homocitrate synthase, EC 2.3.3.14
   2-oxoglutarate + acetyl-CoA + H2O -> CoA + H+ + homocitrate  (nucleus)
   Genes: YALI0F31075g
   KEGG R00271
   Note: Reaction included due to orthology and bidirectional BLAST with S. cerevisiae gene, added by getModelFromHomology

50. isocitrate dehydrogenase (NADP+), peroxisomal, EC 1.1.1.42
   isocitrate + NADP(+) -> 2-oxoglutarate + CO2 + NADPH  (peroxisome)
   Genes: YALI0F04095g
   Evidence: PMID 9175438
   KEGG R00267
   Note: Reaction included due to orthology and bidirectional BLAST with S. cerevisiae gene, added by getModelFromHomology

51. aspartate transaminase, EC 2.6.1.1
   2-oxoglutarate + L-aspartate <-> L-glutamate + oxaloacetate  (peroxisome)
   Genes: YALI0B02178g or YALI0F29337g
   Evidence: PMID 9288922
   KEGG R00355
   Note: Reaction included due to bidirectional BLAST with S. cerevisiae gene, added by getModelFromHomology

52. tyrosine transaminase, EC 2.6.1.1
   3-(4-hydroxyphenyl)pyruvate + L-glutamate -> 2-oxoglutarate + L-tyrosine  (peroxisome)
   Genes: YALI0B02178g or YALI0F29337g
   KEGG R00734
   Note: Reaction included due to bidirectional BLAST with S. cerevisiae gene, added by getModelFromHomology

53. L-erythro-4-hydroxyglutamate:2-oxoglutarate aminotransferase, EC 2.6.1.1
   2-oxoglutarate + erythro-4-hydroxy-L-glutamic acid -> 4-hydroxy-2-oxoglutarate + L-glutamate  (peroxisome)
   Genes: YALI0B02178g or YALI0F29337g
   Note: Reaction included due to bidirectional BLAST with S. cerevisiae gene, added by getModelFromHomology

54. citrate synthase, peroxisomal, EC 2.3.3.16
   acetyl-CoA + H2O + oxaloacetate -> CoA + H+ + citrate  (peroxisome)
   Genes: YALI0E00638g or YALI0E02684g
   Evidence: PMID 10587442
   Note: Reaction included due to bidirectional BLAST with S. cerevisiae gene, added by getModelFromHomology

Subsystem: 2-Oxocarboxylic acid metabolism